One subsystem of AGORA2 Lachnoclostridium nov ERR1022405, a genome-scale metabolic model of Lachnoclostridium nov ERR1022405, version 2.01: 150 reactions and 19 genes (part 2 of 2).
Reactions are grouped by the subsystem they have in other AGORA2 strains.

- H2O + Phosphatidylglycerophosphate (12-methyl-tetradecanoyl, anteiso-C15) → Phosphatidylglycerol (12-methyl-tetradecanoyl, anteiso-C15) + phosphate in the cytoplasm. anteisopentadecanoyl-Phosphatidylglycerophosphate phosphohydrolase (EC 3.1.3.27), encoded by ERR1022405.contigs.RAST.CDS.34. MetaNetX MNXR28726.
- fa12coa,Anteiso-C17:0 CoA Anteisoheptadecanoyl-CoA + Glycerol 3-phosphate → 1-anteisoheptadecanoyl-sn-glycerol 3-phosphate (14-methyl-hexadecanoyl, anteiso-C17) + CoA in the cytoplasm. anteisoheptadecanoyl-glycerol-3-phosphate O-acyltransferase (EC 2.3.1.15), encoded by ERR1022405.contigs.RAST.CDS.1902 and (ERR1022405.contigs.RAST.CDS.2098 or ERR1022405.contigs.RAST.CDS.1171). MetaNetX MNXR28663.
- 1-anteisoheptadecanoyl-sn-glycerol 3-phosphate (14-methyl-hexadecanoyl, anteiso-C17) + fa12coa,Anteiso-C17:0 CoA Anteisoheptadecanoyl-CoA → CoA + 1,2-dianteisoheptadecanoyl-sn-glycerol 3-phosphate (14-methyl-hexadecanoyl, anteiso-C17) in the cytoplasm. anteisoheptadecanoyl-1-acylglycerol-3-phosphate O-acyltransferase (EC 2.3.1.51), encoded by ERR1022405.contigs.RAST.CDS.1010. MetaNetX MNXR28671.
- CTP + H+ + 1,2-dianteisoheptadecanoyl-sn-glycerol 3-phosphate (14-methyl-hexadecanoyl, anteiso-C17) → CDP-1,2-dianteisoheptadecanoylglycerol (14-methyl-hexadecanoyl, anteiso-C17) + Diphosphate in the cytoplasm. anteisoheptadecanoyl-phosphatidate cytidylyltransferase (EC 2.7.7.41), encoded by ERR1022405.contigs.RAST.CDS.2126. MetaNetX MNXR80502.
- CDP-1,2-dianteisoheptadecanoylglycerol (14-methyl-hexadecanoyl, anteiso-C17) + Glycerol 3-phosphate → CMP + H+ + Phosphatidylglycerophosphate (14-methyl-hexadecanoyl, anteiso-C17) in the cytoplasm. anteisoheptadecanoyl-CDPdiacylglycerolsn-glycerol-3-phosphate 3-phosphatidyltransferase (EC 2.7.8.5), encoded by ERR1022405.contigs.RAST.CDS.1457. MetaNetX MNXR28717.
- H2O + Phosphatidylglycerophosphate (14-methyl-hexadecanoyl, anteiso-C17) → Phosphatidylglycerol (14-methyl-hexadecanoyl, anteiso-C17) + phosphate in the cytoplasm. anteisoheptadecanoyl-Phosphatidylglycerophosphate phosphohydrolase (EC 3.1.3.27), encoded by ERR1022405.contigs.RAST.CDS.34. MetaNetX MNXR28723.
- CDP-1,2-dianteisoheptadecanoylglycerol (14-methyl-hexadecanoyl, anteiso-C17) + L-serine → CMP + H+ + Phosphatidylserine (14-methyl-hexadecanoyl, anteiso-C17) in the cytoplasm. anteisoheptadecanoyl-CDPdiacylglycerol-serine O-phosphatidyltransferase (EC 2.7.8.8), no gene assigned. MetaNetX MNXR28684.
- H+ + Phosphatidylserine (14-methyl-hexadecanoyl, anteiso-C17) → CO2 + Phosphatidylethanolamine (14-methyl-hexadecanoyl, anteiso-C17) in the cytoplasm. anteisoheptadecanoyl-phosphatidylserine decarboxylase (EC 4.1.1.65), no gene assigned. MetaNetX MNXR28690.
- Glycerol 3-phosphate + H+ + fa1coa,Iso-C14:0 CoA Isotetradecanoyl-CoA → 1-isotetradecanoyl-sn-glycerol 3-phosphate (12-methyl-tridecanoyl, iso-C14) + CoA in the cytoplasm. isotetradecanoyl-glycerol-3-phosphate O-acyltransferase (EC 2.3.1.15), encoded by ERR1022405.contigs.RAST.CDS.1902 and (ERR1022405.contigs.RAST.CDS.2098 or ERR1022405.contigs.RAST.CDS.1171). MetaNetX MNXR28664.
- 1-isotetradecanoyl-sn-glycerol 3-phosphate (12-methyl-tridecanoyl, iso-C14) + fa1coa,Iso-C14:0 CoA Isotetradecanoyl-CoA → CoA + H+ + 1,2-diisotetradecanoyl-sn-glycerol 3-phosphate (12-methyl-tridecanoyl, iso-C14) in the cytoplasm. isotetradecanoyl-1-acylglycerol-3-phosphate O-acyltransferase (EC 2.3.1.51), encoded by ERR1022405.contigs.RAST.CDS.1010. MetaNetX MNXR28673.
- CTP + H+ + 1,2-diisotetradecanoyl-sn-glycerol 3-phosphate (12-methyl-tridecanoyl, iso-C14) → CDP-1,2-diisotetradecanoylglycerol (12-methyl-tridecanoyl, iso-C14) + Diphosphate in the cytoplasm. isotetradecanoyl-phosphatidate cytidylyltransferase (EC 2.7.7.41), encoded by ERR1022405.contigs.RAST.CDS.2126. MetaNetX MNXR80503.
- CDP-1,2-diisotetradecanoylglycerol (12-methyl-tridecanoyl, iso-C14) + Glycerol 3-phosphate → CMP + H+ + Phosphatidylglycerophosphate (12-methyltridecanoyl, iso-C14) in the cytoplasm. isotetradecanoyl-CDPdiacylglycerolsn-glycerol-3-phosphate 3-phosphatidyltransferase (EC 2.7.8.5), encoded by ERR1022405.contigs.RAST.CDS.1457. MetaNetX MNXR28718.
- H2O + Phosphatidylglycerophosphate (12-methyltridecanoyl, iso-C14) → Phosphatidylglycerol (12-methyltridecanoyl, iso-C14) + phosphate in the cytoplasm. isotetradecanoyl-Phosphatidylglycerophosphate phosphohydrolase (EC 3.1.3.27), encoded by ERR1022405.contigs.RAST.CDS.34. MetaNetX MNXR28724.
- Glycerol 3-phosphate + H+ + fa3coa,Iso-C15:0 CoA Isopentadecanoyl-CoA → 1-isopentadecanoyl-sn-glycerol 3-phosphate (13-methyl-tetradecanoyl, iso-C15) + CoA in the cytoplasm. isopentadecanoyl-glycerol-3-phosphate O-acyltransferase (EC 2.3.1.15), encoded by (ERR1022405.contigs.RAST.CDS.2098 or ERR1022405.contigs.RAST.CDS.1171) and ERR1022405.contigs.RAST.CDS.1902. MetaNetX MNXR28665.
- 1-isopentadecanoyl-sn-glycerol 3-phosphate (13-methyl-tetradecanoyl, iso-C15) + fa3coa,Iso-C15:0 CoA Isopentadecanoyl-CoA → CoA + H+ + 1,2-diisopentadecanoyl-sn-glycerol 3-phosphate (13-methyl-tetradecanoyl, iso-C15) in the cytoplasm. isopentadecanoyl-1-acylglycerol-3-phosphate O-acyltransferase (EC 2.3.1.51), encoded by ERR1022405.contigs.RAST.CDS.1010. MetaNetX MNXR28674.
- CTP + H+ + 1,2-diisopentadecanoyl-sn-glycerol 3-phosphate (13-methyl-tetradecanoyl, iso-C15) → CDP-1,2-diisopentadecanoylglycerol (13-methyl-tetradecanoyl, iso-C15) + Diphosphate in the cytoplasm. isopentadecanoyl-phosphatidate cytidylyltransferase (EC 2.7.7.41), encoded by ERR1022405.contigs.RAST.CDS.2126. MetaNetX MNXR80504.
- CDP-1,2-diisopentadecanoylglycerol (13-methyl-tetradecanoyl, iso-C15) + Glycerol 3-phosphate → CMP + H+ + Phosphatidylglycerophosphate (13-methyltetradecanoyl, iso-C15) in the cytoplasm. isopentadecanoyl-CDPdiacylglycerolsn-glycerol-3-phosphate 3-phosphatidyltransferase (EC 2.7.8.5), encoded by ERR1022405.contigs.RAST.CDS.1457. MetaNetX MNXR28719.
- H2O + Phosphatidylglycerophosphate (13-methyltetradecanoyl, iso-C15) → Phosphatidylglycerol (13-methyltetradecanoyl, iso-C15) + phosphate in the cytoplasm. isopentadecanoyl-Phosphatidylglycerophosphate phosphohydrolase (EC 3.1.3.27), encoded by ERR1022405.contigs.RAST.CDS.34. MetaNetX MNXR28725.
- Glycerol 3-phosphate + H+ + fa6coa,Iso-C16:0 CoA Isohexadecanoyl-CoA → 1-isohexadecanoyl-sn-glycerol 3-phosphate (14-methyl-pentadecanoyl, iso-C16) + CoA in the cytoplasm. isohexadecanoyl-glycerol-3-phosphate O-acyltransferase (EC 2.3.1.15), encoded by (ERR1022405.contigs.RAST.CDS.2098 or ERR1022405.contigs.RAST.CDS.1171) and ERR1022405.contigs.RAST.CDS.1902. MetaNetX MNXR28667.
- 1-isohexadecanoyl-sn-glycerol 3-phosphate (14-methyl-pentadecanoyl, iso-C16) + fa6coa,Iso-C16:0 CoA Isohexadecanoyl-CoA → CoA + H+ + 1,2-diisohexadecanoyl-sn-glycerol 3-phosphate (14-methyl-pentadecanoyl, iso-C16) in the cytoplasm. isohexadecanoyl-1-acylglycerol-3-phosphate O-acyltransferase (EC 2.3.1.51), encoded by ERR1022405.contigs.RAST.CDS.1010. MetaNetX MNXR28676.
- CTP + H+ + 1,2-diisohexadecanoyl-sn-glycerol 3-phosphate (14-methyl-pentadecanoyl, iso-C16) → CDP-1,2-diisohexadecanoylglycerol (14-methyl-pentadecanoyl, iso-C16) + Diphosphate in the cytoplasm. isohexadecanoyl-phosphatidate cytidylyltransferase (EC 2.7.7.41), encoded by ERR1022405.contigs.RAST.CDS.2126. MetaNetX MNXR80506.
- CDP-1,2-diisohexadecanoylglycerol (14-methyl-pentadecanoyl, iso-C16) + Glycerol 3-phosphate → CMP + H+ + Phosphatidylglycerophosphate (14-methylpentadecanoyl, iso-C16) in the cytoplasm. isohexadecanoyl-CDPdiacylglycerolsn-glycerol-3-phosphate 3-phosphatidyltransferase (EC 2.7.8.5), encoded by ERR1022405.contigs.RAST.CDS.1457. MetaNetX MNXR28721.
- H2O + Phosphatidylglycerophosphate (14-methylpentadecanoyl, iso-C16) → Phosphatidylglycerol (14-methylpentadecanoyl, iso-C16) + phosphate in the cytoplasm. isohexadecanoyl-Phosphatidylglycerophosphate phosphohydrolase (EC 3.1.3.27), encoded by ERR1022405.contigs.RAST.CDS.34. MetaNetX MNXR28727.
- Glycerol 3-phosphate + fa11coa, Iso-C17:0 CoA Isoheptadecanoyl-CoA → 1-isoheptadecanoyl-sn-glycerol 3-phosphate (15-methyl-hexadecanoyl, iso-C17) + CoA in the cytoplasm. isoheptadecanoyl-glycerol-3-phosphate O-acyltransferase (EC 2.3.1.15), encoded by (ERR1022405.contigs.RAST.CDS.2098 or ERR1022405.contigs.RAST.CDS.1171) and ERR1022405.contigs.RAST.CDS.1902. MetaNetX MNXR28662.
- 1-isoheptadecanoyl-sn-glycerol 3-phosphate (15-methyl-hexadecanoyl, iso-C17) + fa11coa, Iso-C17:0 CoA Isoheptadecanoyl-CoA → CoA + 1,2-diisoheptadecanoyl-sn-glycerol 3-phosphate (15-methyl-hexadecanoyl, iso-C17) in the cytoplasm. isoheptadecanoyl-1-acylglycerol-3-phosphate O-acyltransferase (EC 2.3.1.51), encoded by ERR1022405.contigs.RAST.CDS.1010. MetaNetX MNXR28672.
- CTP + H+ + 1,2-diisoheptadecanoyl-sn-glycerol 3-phosphate (15-methyl-hexadecanoyl, iso-C17) → CDP-1,2-diisoheptadecanoylglycerol (15-methyl-hexadecanoyl, iso-C17) + Diphosphate in the cytoplasm. isoheptadecanoyl-phosphatidate cytidylyltransferase (EC 2.7.7.41), encoded by ERR1022405.contigs.RAST.CDS.2126. MetaNetX MNXR80501.
- CDP-1,2-diisoheptadecanoylglycerol (15-methyl-hexadecanoyl, iso-C17) + Glycerol 3-phosphate → CMP + H+ + Phosphatidylglycerophosphate (15-methyl-hexadecanoyl, iso-C17) in the cytoplasm. isoheptadecanoyl-CDPdiacylglycerolsn-glycerol-3-phosphate 3-phosphatidyltransferase (EC 2.7.8.5), encoded by ERR1022405.contigs.RAST.CDS.1457. MetaNetX MNXR28716.
- H2O + Phosphatidylglycerophosphate (15-methyl-hexadecanoyl, iso-C17) → Phosphatidylglycerol (15-methyl-hexadecanoyl, iso-C17) + phosphate in the cytoplasm. isoheptadecanoyl-Phosphatidylglycerophosphate phosphohydrolase (EC 3.1.3.27), encoded by ERR1022405.contigs.RAST.CDS.34. MetaNetX MNXR28722.
- CDP-1,2-diisoheptadecanoylglycerol (15-methyl-hexadecanoyl, iso-C17) + L-serine → CMP + H+ + Phosphatidylserine (15-methyl-hexadecanoyl, iso-C17) in the cytoplasm. isoheptadecanoyl-CDPdiacylglycerol-serine O-phosphatidyltransferase (EC 2.7.8.8), no gene assigned. MetaNetX MNXR28683.
- H+ + Phosphatidylserine (15-methyl-hexadecanoyl, iso-C17) → CO2 + Phosphatidylethanolamine (15-methyl-hexadecanoyl, iso-C17) in the cytoplasm. isoheptadecanoyl-phosphatidylserine decarboxylase (EC 4.1.1.65), no gene assigned. MetaNetX MNXR28689.
- CTP + Glycerol 3-phosphate + H+ → CDPglycerol + Diphosphate in the cytoplasm. glycerol-3-phosphate cytidylyltransferase (EC 2.7.7.39), no gene assigned. MetaNetX MNXR99874.
- Glycerol 3-phosphate + NAD+ ⇌ Dihydroxyacetone phosphate + H+ + NADH in the cytoplasm. Glycerol-3-Phosphate Dehydrogenase (NAD) (EC 1.1.1.94), encoded by ERR1022405.contigs.RAST.CDS.1170. MetaNetX MNXR2438.
- Glycerol 3-phosphate + NADP+ → Dihydroxyacetone phosphate + H+ + NADPH in the cytoplasm. glycerol-3-phosphate dehydrogenase (NADP) (EC 1.1.1.94), encoded by ERR1022405.contigs.RAST.CDS.1170. Rhea 11099; KEGG R00844; MetaNetX MNXR99877.
- 1,2-Dianteisopentadecanoyl-sn-glycerol + UDPglucose ⇌ H+ + Monoglucosyl-1,2 dianteisopentadecanoylglycerol + UDP in the cytoplasm. anteisopentadecanoyl-UDP-glucosyltransferase (monoglucosyl), encoded by ERR1022405.contigs.RAST.CDS.2099. MetaNetX MNXR80532.
- Monoglucosyl-1,2 dianteisopentadecanoylglycerol + UDPglucose ⇌ Diglucosyl-1,2 dianteisopentadecanoylglycerol + H+ + UDP in the cytoplasm. anteisopentadecanoyl-UDP-glucosyltransferase (diglucosyl), encoded by ERR1022405.contigs.RAST.CDS.2099. MetaNetX MNXR80523.
- Acetyl-CoA + H2O + 2,3,4,5-Tetrahydrodipicolinate ⇌ N Acetyl L 2 amino 6 oxopimelate + CoA in the cytoplasm. apolipoprotein N acyl transferase (EC 2.3.1.-), encoded by ERR1022405.contigs.RAST.CDS.150. MetaNetX MNXR7835.
- sn-Glycero-3-phosphocholine + H2O → Choline + Glycerol 3-phosphate + H+ in the cytoplasm. Glycerophosphodiester Phosphodiesterase (Glycerophosphocholine) (EC 3.1.4.2, 3.1.4.46), encoded by ERR1022405.contigs.RAST.CDS.2092. Rhea 16064; KEGG R01030; MetaNetX MNXR100410.
- 1-Acyl-sn-glycero-3-phosphoethanolamine (n-C12:0) + H2O → laurate + sn-Glycero-3-phosphoethanolamine + H+ in the cytoplasm. Lysophospholipase L1 (2-acylglycerophosphoethanolamine, n-C12:0) (EC 3.1.1.5), encoded by ERR1022405.contigs.RAST.CDS.1976. MetaNetX MNXR94194.
- sn-Glycero-3-phosphoethanolamine + H2O → Ethanolamine + Glycerol 3-phosphate + H+ in the cytoplasm. Glycerophosphodiester phosphodiesterase (Glycerophosphoethanolamine) (EC 3.1.4.46), encoded by ERR1022405.contigs.RAST.CDS.2092. MetaNetX MNXR2803.
- 1-Acyl-sn-glycero-3-phosphoethanolamine (n-C14:0) + H2O → sn-Glycero-3-phosphoethanolamine + H+ + tetradecanoate (n-C14:0) in the cytoplasm. Lysophospholipase L1 (2-acylglycerophosphoethanolamine, n-C14:0) (EC 3.1.1.5), encoded by ERR1022405.contigs.RAST.CDS.1976. MetaNetX MNXR3277.
- 1-Acyl-sn-glycero-3-phosphoethanolamine (n-C14:1) + H2O → sn-Glycero-3-phosphoethanolamine + H+ + tetradecenoate (n-C14:1) in the cytoplasm. Lysophospholipase L1 (2-acylglycerophosphoethanolamine, n-C14:1) (EC 3.1.1.5), encoded by ERR1022405.contigs.RAST.CDS.1976. MetaNetX MNXR94195.
- 1-Acyl-sn-glycero-3-phosphoethanolamine (n-C16:0) + H2O → sn-Glycero-3-phosphoethanolamine + H+ + Hexadecanoate (n-C16:0) in the cytoplasm. Lysophospholipase L1 (2-acylglycerophosphoethanolamine, n-C16:0) (EC 3.1.1.5), encoded by ERR1022405.contigs.RAST.CDS.1976. MetaNetX MNXR3279.
- 1-Acyl-sn-glycero-3-phosphoethanolamine (n-C16:1) + H2O → sn-Glycero-3-phosphoethanolamine + H+ + Hexadecenoate (n-C16:1) in the cytoplasm. Lysophospholipase L1 (2-acylglycerophosphoethanolamine, n-C16:1) (EC 3.1.1.5), encoded by ERR1022405.contigs.RAST.CDS.1976. MetaNetX MNXR94196.
- 1-Acyl-sn-glycero-3-phosphoethanolamine (n-C18:0) + H2O → sn-Glycero-3-phosphoethanolamine + H+ + octadecanoate (n-C18:0) in the cytoplasm. Lysophospholipase L1 (2-acylglycerophosphoethanolamine, n-C18:0) (EC 3.1.1.5), encoded by ERR1022405.contigs.RAST.CDS.1976. MetaNetX MNXR80382.
- 1-Acyl-sn-glycero-3-phosphoethanolamine (n-C18:1) + H2O → sn-Glycero-3-phosphoethanolamine + H+ + octadecenoate (n-C18:1) in the cytoplasm. Lysophospholipase L1 (2-acylglycerophosphoethanolamine, n-C18:1) (EC 3.1.1.5), encoded by ERR1022405.contigs.RAST.CDS.1976. MetaNetX MNXR80383.
- 1-Acyl-sn-glycero-3-phosphoglycerol (n-C12:0) + H2O → laurate + Glycerophosphoglycerol + H+ in the cytoplasm. Lysophospholipase L1 (2-acylglycerophosphoglycerol, n-C12:0) (EC 3.1.1.5), encoded by ERR1022405.contigs.RAST.CDS.1976. MetaNetX MNXR94197.
- Glycerophosphoglycerol + H2O → Glycerol 3-phosphate + Glycerol + H+ in the cytoplasm. Glycerophosphodiester phosphodiesterase (Glycerophosphoglycerol) (EC 3.1.4.46), encoded by ERR1022405.contigs.RAST.CDS.2092. MetaNetX MNXR69183.
- 1-Acyl-sn-glycero-3-phosphoglycerol (n-C14:0) + H2O → Glycerophosphoglycerol + H+ + tetradecanoate (n-C14:0) in the cytoplasm. Lysophospholipase L1 (2-acylglycerophosphoglycerol, n-C14:0) (EC 3.1.1.5), encoded by ERR1022405.contigs.RAST.CDS.1976. MetaNetX MNXR94198.
- 1-Acyl-sn-glycero-3-phosphoglycerol (n-C14:1) + H2O → Glycerophosphoglycerol + H+ + tetradecenoate (n-C14:1) in the cytoplasm. Lysophospholipase L1 (2-acylglycerophosphoglycerol, n-C14:1) (EC 3.1.1.5), encoded by ERR1022405.contigs.RAST.CDS.1976. MetaNetX MNXR94199.
- 1-Acyl-sn-glycero-3-phosphoglycerol (n-C16:0) + H2O → Glycerophosphoglycerol + H+ + Hexadecanoate (n-C16:0) in the cytoplasm. Lysophospholipase L1 (2-acylglycerophosphoglycerol, n-C16:0) (EC 3.1.1.5), encoded by ERR1022405.contigs.RAST.CDS.1976. MetaNetX MNXR94200.
- 1-Acyl-sn-glycero-3-phosphoglycerol (n-C16:1) + H2O → Glycerophosphoglycerol + H+ + Hexadecenoate (n-C16:1) in the cytoplasm. Lysophospholipase L1 (2-acylglycerophosphoglycerol, n-C16:1) (EC 3.1.1.5), encoded by ERR1022405.contigs.RAST.CDS.1976. MetaNetX MNXR94201.
- 1-Acyl-sn-glycero-3-phosphoglycerol (n-C18:0) + H2O → Glycerophosphoglycerol + H+ + octadecanoate (n-C18:0) in the cytoplasm. Lysophospholipase L1 (2-acylglycerophosphoglycerol, n-C18:0) (EC 3.1.1.5), encoded by ERR1022405.contigs.RAST.CDS.1976. MetaNetX MNXR94202.
- 1-Acyl-sn-glycero-3-phosphoglycerol (n-C18:1) + H2O → Glycerophosphoglycerol + H+ + octadecenoate (n-C18:1) in the cytoplasm. Lysophospholipase L1 (2-acylglycerophosphoglycerol, n-C18:1) (EC 3.1.1.5), encoded by ERR1022405.contigs.RAST.CDS.1976. MetaNetX MNXR69346.
- 2-dodecanoyl-sn-glycerol 3-phosphate + H2O → laurate + Glycerol 3-phosphate + 2 H+ in the cytoplasm. Lysophospholipase L2 (2-acylglycerophosphotidate, n-C12:0) (EC 3.1.1.5), encoded by ERR1022405.contigs.RAST.CDS.1976. MetaNetX MNXR69347.
- 2-tetradecanoyl-sn-glycerol 3-phosphate + H2O → Glycerol 3-phosphate + 2 H+ + tetradecanoate (n-C14:0) in the cytoplasm. Lysophospholipase L2 (2-acylglycerophosphotidate, n-C14:0) (EC 3.1.1.5), encoded by ERR1022405.contigs.RAST.CDS.1976. MetaNetX MNXR69348.
- 2-tetradec-7-enoyl-sn-glycerol 3-phosphate + H2O → Glycerol 3-phosphate + 2 H+ + tetradecenoate (n-C14:1) in the cytoplasm. Lysophospholipase L2 (2-acylglycerophosphotidate, n-C14:1) (EC 3.1.1.5), encoded by ERR1022405.contigs.RAST.CDS.1976. MetaNetX MNXR69349.
- 2-hexadecanoyl-sn-glycerol 3-phosphate + H2O → Glycerol 3-phosphate + 2 H+ + Hexadecanoate (n-C16:0) in the cytoplasm. Lysophospholipase L2 (2-acylglycerophosphotidate, n-C16:0) (EC 3.1.1.5), encoded by ERR1022405.contigs.RAST.CDS.1976. MetaNetX MNXR83224.
- 2-hexadec-9-enoyl-sn-glycerol 3-phosphate + H2O → Glycerol 3-phosphate + 2 H+ + Hexadecenoate (n-C16:1) in the cytoplasm. Lysophospholipase L2 (2-acylglycerophosphotidate, n-C16:1) (EC 3.1.1.5), encoded by ERR1022405.contigs.RAST.CDS.1976. MetaNetX MNXR80385.
- 2-octadecanoyl-sn-glycerol 3-phosphate + H2O → Glycerol 3-phosphate + 2 H+ + octadecanoate (n-C18:0) in the cytoplasm. Lysophospholipase L2 (2-acylglycerophosphotidate, n-C18:0) (EC 3.1.1.5), encoded by ERR1022405.contigs.RAST.CDS.1976. MetaNetX MNXR83225.
- 2-octadec-11-enoyl-sn-glycerol 3-phosphate + H2O → Glycerol 3-phosphate + 2 H+ + octadecenoate (n-C18:1) in the cytoplasm. Lysophospholipase L2 (2-acylglycerophosphotidate, n-C18:1) (EC 3.1.1.5), encoded by ERR1022405.contigs.RAST.CDS.1976. MetaNetX MNXR69352.
- 2-Acyl-sn-glycero-3-phosphoethanolamine (n-C12:0) + H2O → laurate + sn-Glycero-3-phosphoethanolamine + H+ in the cytoplasm. Lysophospholipase L2 (2-acylglycerophosphoethanolamine, n-C12:0) (EC 3.1.1.5), encoded by ERR1022405.contigs.RAST.CDS.1976. MetaNetX MNXR94217.
- 2-Acyl-sn-glycero-3-phosphoethanolamine (n-C14:0) + H2O → sn-Glycero-3-phosphoethanolamine + H+ + tetradecanoate (n-C14:0) in the cytoplasm. Lysophospholipase L2 (2-acylglycerophosphoethanolamine, n-C14:0) (EC 3.1.1.5), encoded by ERR1022405.contigs.RAST.CDS.1976. MetaNetX MNXR3312.
- 2-Acyl-sn-glycero-3-phosphoethanolamine (n-C14:1) + H2O → sn-Glycero-3-phosphoethanolamine + H+ + tetradecenoate (n-C14:1) in the cytoplasm. Lysophospholipase L2 (2-acylglycerophosphoethanolamine, n-C14:1) (EC 3.1.1.5), encoded by ERR1022405.contigs.RAST.CDS.1976. MetaNetX MNXR94218.
- 2-Acyl-sn-glycero-3-phosphoethanolamine (n-C16:0) + H2O → sn-Glycero-3-phosphoethanolamine + H+ + Hexadecanoate (n-C16:0) in the cytoplasm. Lysophospholipase L2 (2-acylglycerophosphoethanolamine, n-C16:0) (EC 3.1.1.5), encoded by ERR1022405.contigs.RAST.CDS.1976. MetaNetX MNXR69370.
- 2-Acyl-sn-glycero-3-phosphoethanolamine (n-C16:1) + H2O → sn-Glycero-3-phosphoethanolamine + H+ + Hexadecenoate (n-C16:1) in the cytoplasm. Lysophospholipase L2 (2-acylglycerophosphoethanolamine, n-C16:1) (EC 3.1.1.5), encoded by ERR1022405.contigs.RAST.CDS.1976. MetaNetX MNXR94219.
- 2-Acyl-sn-glycero-3-phosphoethanolamine (n-C18:0) + H2O → sn-Glycero-3-phosphoethanolamine + H+ + octadecanoate (n-C18:0) in the cytoplasm. Lysophospholipase L2 (2-acylglycerophosphoethanolamine, n-C18:0) (EC 3.1.1.5), encoded by ERR1022405.contigs.RAST.CDS.1976. MetaNetX MNXR69371.
- 2-Acyl-sn-glycero-3-phosphoethanolamine (n-C18:1) + H2O → sn-Glycero-3-phosphoethanolamine + H+ + octadecenoate (n-C18:1) in the cytoplasm. Lysophospholipase L2 (2-acylglycerophosphoethanolamine, n-C18:1) (EC 3.1.1.5), encoded by ERR1022405.contigs.RAST.CDS.1976. MetaNetX MNXR94220.
- 2-Acyl-sn-glycero-3-phosphoglycerol (n-C12:0) + H2O → laurate + Glycerophosphoglycerol + H+ in the cytoplasm. Lysophospholipase L2 (2-acylglycerophosphoglycerol, n-C12:0) (EC 3.1.1.5), encoded by ERR1022405.contigs.RAST.CDS.1976. MetaNetX MNXR94221.
- 2-Acyl-sn-glycero-3-phosphoglycerol (n-C14:0) + H2O → Glycerophosphoglycerol + H+ + tetradecanoate (n-C14:0) in the cytoplasm. Lysophospholipase L2 (2-acylglycerophosphoglycerol, n-C14:0) (EC 3.1.1.5), encoded by ERR1022405.contigs.RAST.CDS.1976. MetaNetX MNXR94222.
- 2-Acyl-sn-glycero-3-phosphoglycerol (n-C14:1) + H2O → Glycerophosphoglycerol + H+ + tetradecenoate (n-C14:1) in the cytoplasm. Lysophospholipase L2 (2-acylglycerophosphoglycerol, n-C14:1) (EC 3.1.1.5), encoded by ERR1022405.contigs.RAST.CDS.1976. MetaNetX MNXR94223.
- 2-Acyl-sn-glycero-3-phosphoglycerol (n-C16:0) + H2O → Glycerophosphoglycerol + H+ + Hexadecanoate (n-C16:0) in the cytoplasm. Lysophospholipase L2 (2-acylglycerophosphoglycerol, n-C16:0) (EC 3.1.1.5), encoded by ERR1022405.contigs.RAST.CDS.1976. MetaNetX MNXR94224.
- 2-Acyl-sn-glycero-3-phosphoglycerol (n-C16:1) + H2O → Glycerophosphoglycerol + H+ + Hexadecenoate (n-C16:1) in the cytoplasm. Lysophospholipase L2 (2-acylglycerophosphoglycerol, n-C16:1) (EC 3.1.1.5), encoded by ERR1022405.contigs.RAST.CDS.1976. MetaNetX MNXR94225.
- 2-Acyl-sn-glycero-3-phosphoglycerol (n-C18:0) + H2O → Glycerophosphoglycerol + H+ + octadecanoate (n-C18:0) in the cytoplasm. Lysophospholipase L2 (2-acylglycerophosphoglycerol, n-C18:0) (EC 3.1.1.5), encoded by ERR1022405.contigs.RAST.CDS.1976. MetaNetX MNXR94226.
- 2-Acyl-sn-glycero-3-phosphoglycerol (n-C18:1) + H2O → Glycerophosphoglycerol + H+ + octadecenoate (n-C18:1) in the cytoplasm. Lysophospholipase L2 (2-acylglycerophosphoglycerol, n-C18:1) (EC 3.1.1.5), encoded by ERR1022405.contigs.RAST.CDS.1976. MetaNetX MNXR94227.

Subsystem: Glycerophospholipid metabolism